A KEGG organism pathway
Organism: Pseudomonas ogarae F113 (Prokaryotes > Bacteria > other Gammaproteobacteria > Pseudomonas)
Derived from the reference map by orthology, which does not show that the pathway is active here.

## Genes
- PSF113_4781: D-alanine--D-alanine ligase [K01921; EC 6.3.2.4]
- dadX (PSF113_5744): DadX [K01775; EC 5.1.1.1]
- PSF113_4787: UDP-N-acetylmuramoylalanyl-D-glutamyl-2,6-diaminopimelate--D-alanyl-D-alanine ligase [K01929; EC 6.3.2.10]
- mraY (PSF113_4786): MraY [K01000; EC 2.7.8.13]
- PSF113_4783: undecaprenyldiphospho-muramoylpentapeptide beta-N-acetylglucosaminyltransferase [K02563; EC 2.4.1.227]

This pathway is Vancomycin resistance - Pseudomonas ogarae F113.
KEGG pathway pfe01502
Class: Human Diseases > Drug resistance: antimicrobial

Vancomycin (VCM) is a glycopeptide antibiotic agent that inhibits the synthesis of peptidolgycan in the production of bacterial cell walls. It is active in most Gram-positive bacteria and acts by binding to the D-Ala-D-Ala C-terminus of pentapeptide, thus blocking the addition of subunits to the peptidoglycan backbone. The resistance to VCM was first described among enterococci in the late 1980s in Europe. Subsequently, vancomycin-resistant enteococci (VRE) have been observed in many countries. The genes encoding resistance are carried on plasmids that can tranfer themselves from cell to cell and on tranponsons that can jump from plamids to the chromosome. Up to now, at least six resistance operon types are characterized, namely VanA, VanB, VanC, VanD, VanE and VanG. The VanA and VanB operons are detected on plasmids or in the chromosome, whereas the rest are found in the chromosome. In addition, Streptomyces, which is non-pathogenic, non-glycopeptide-producing actinomycete, also shows high-level resistance to VCM. In Streptomyces, novel genes (vanK and vanJ) are characterized with no counterparts found in the resistance clusters of pathogenic bacteria. The expression of vancomycin resistance pathway is induced by the VanS-VanR two component system, and D-Ala-D-Lac or D-Ala-D-Ser dipsipeptides are formed in place of D-Ala-D-Ala dipeptide. Thus, VCM cannot bind to pentadepsipeptide[D-Lac] or pentadepsipeptide[D-Ser]. The D-Ala-D-Lac variation shows high levels of resistance to VCM, especially in VanA type, wheras the D-Ala-D-Ser variation shows low levels of resistance. The modified pepidoglycan can interact with cross-linking enzymes (PBPs), thus cell wall is successfully formed.
